Phenylalanine, tyrosine and tryptophan biosynthesis in Brachypodium distachyon
Subsystem of Brachypodium_distachyon_SEED_model (dengxiao01/model_contorl), a genome-scale metabolic model of Brachypodium distachyon. It holds 18 reactions and 25 genes.
The model file names no subsystems; reactions are grouped by the subsystem or pathway that their identifiers have in BiGG, VMH, KEGG or MetaCyc, so a group may be only a fragment of its pathway.

reaction | equation | compartment | EC | gene rule | PMID
Chorismate pyruvatemutase | Chorismate → Prephenate | cytosol_0 | 5.4.99.5 | Bradi3g06050.1 or Bradi2g50800.1 | -
Phosphoenolpyruvate D erythrose 4 phosphate C 1 carboxyvinyltransferase phosphate hydrolysing 2 carboxy 2 oxoethyl forming d0 | H2O + Phosphoenolpyruvate + D-Erythrose4-phosphate → Phosphate + DAHP | stroma_0 | 2.5.1.54, 4.1.2.15 | Bradi1g21330.1 or Bradi3g33650.1 or Bradi1g60750.1 or Bradi3g38670.1 | -
2 Dehydro 3 deoxy D arabino heptonate 7 phosphate phosphate lyase cyclyzing d0 | DAHP → Phosphate + 5-Dehydroquinate | stroma_0 | 4.2.3.4 | Bradi4g36507.1 or Bradi4g36503.1 | -
3-Dehydroquinate hydro-lyase | 5-Dehydroquinate → H2O + 3-Dehydroshikimate | stroma_0 | 4.2.1.10 | Bradi4g05897.1 or Bradi2g13170.3 | -
Shikimate NADP plus 3 oxidoreductase d0 | NADP + Shikimate ⇌ NADPH + H+ + 3-Dehydroshikimate | stroma_0 | 1.1.1.25, 1.1.1.282 | Bradi4g05897.1 or Bradi2g13170.3 | -
ATP:shikimate 3-phosphotransferase | ATP + Shikimate → ADP + H+ + 3-phosphoshikimate | stroma_0 | 2.7.1.71 | unknown gene | -
Phosphoenolpyruvate 3 phosphoshikimate 5 O 1 carboxyvinyl transferase d0 | Phosphoenolpyruvate + 3-phosphoshikimate ⇌ Phosphate + 5-O--1-Carboxyvinyl-3-phosphoshikimate | stroma_0 | 2.5.1.19 | Bradi1g51660.1 | -
5 O 1 Carboxyvinyl 3 phosphoshikimate phosphate lyase chorismate forming d0 | 5-O--1-Carboxyvinyl-3-phosphoshikimate → Phosphate + Chorismate | stroma_0 | 4.2.3.5 | Bradi1g67790.1 | -
Chorismate pyruvatemutase | Chorismate → Prephenate | stroma_0 | 5.4.99.5 | Bradi3g06050.1 or Bradi2g50800.1 | -
glutamate prephenate aminotransferase d0 | L-Glutamate + Prephenate ⇌ 2-Oxoglutarate + Pretyrosine | stroma_0 | 2.6.1.79 | Bradi2g56330.1 or Bradi2g24300.2 | -
L-Arogenate hydro-lyase (decarboxylating) | H+ + Pretyrosine → H2O + CO2 + L-Phenylalanine | stroma_0 | 4.2.1.51, 4.2.1.91 | (Bradi4g38380.1 or Bradi1g16517.1 or Bradi5g09030.1 or Bradi5g09020.1 or Bradi1g65800.3) or (Bradi4g38380.1 or Bradi1g16517.1 or Bradi5g09030.1 or Bradi5g09020.1 or Bradi1g65800.3) | -
arogenic dehydrogenase ambiguous d0 | NADP + Pretyrosine → NADPH + CO2 + L-Tyrosine | stroma_0 | 1.3.1.78, 1.3.1.79 | unknown gene | -
anthranilate synthetase d0 | L-Glutamine + Chorismate → Pyruvate + L-Glutamate + H+ + Anthranilate | stroma_0 | 4.1.3.27 | Bradi5g12580.1 or (Bradi1g67240.1 or Bradi1g03260.1) | -
N 5 Phospho D ribosylanthranilate pyrophosphate phosphoribosyl transferase d0 | Anthranilate + PRPP → PPi + H+ + N-5-phosphoribosyl-anthranilate | stroma_0 | 2.4.2.18 | Bradi1g76800.1 | -
PRA isomerase d0 | N-5-phosphoribosyl-anthranilate ⇌ 1-(2-carboxyphenylamino)-1-deoxyribulose 5-phosphate | stroma_0 | 5.3.1.24 | unknown gene | -
1 2 Carboxyphenylamino 1 deoxy D ribulose 5 phosphate carboxy lyasecyclizing d0 | H+ + 1-(2-carboxyphenylamino)-1-deoxyribulose 5-phosphate → H2O + CO2 + Indoleglycerol phosphate | stroma_0 | 4.1.1.48 | Bradi5g12870.2 | -
tryptophan synthase alpha d0 | Indoleglycerol phosphate ⇌ Glyceraldehyde3-phosphate + indol | stroma_0 | 4.1.2.8, 4.2.1.20 | unknown gene | -
L serine hydro lyase adding indole L tryptophan forming d0 | L-Serine + indol ⇌ H2O + L-Tryptophan | stroma_0 | 4.2.1.122, 4.2.1.20 | Bradi3g14490.1 | -

Genes: Bradi1g76800.1, Bradi1g67790.1, Bradi3g06050.1, Bradi2g50800.1, Bradi1g21330.1, Bradi3g33650.1, Bradi1g60750.1, Bradi3g38670.1, Bradi4g05897.1, Bradi2g13170.3, Bradi4g36507.1, Bradi4g36503.1, Bradi1g51660.1, Bradi5g12870.2, Bradi4g38380.1, Bradi1g16517.1, Bradi5g09030.1, Bradi5g09020.1, Bradi1g65800.3, Bradi3g14490.1, Bradi5g12580.1, Bradi1g67240.1, Bradi1g03260.1, Bradi2g56330.1, Bradi2g24300.2